Folate Metabolism in an organism or community that the file does not name
Subsystem of NT5006 (franciscozorrilla/melanie_screen_GEMs), a genome-scale metabolic model of an organism or community that the file does not name. It holds 15 reactions and 7 genes.
The model file names no subsystems; reactions are grouped by the subsystem or pathway that their identifiers have in BiGG, VMH, KEGG or MetaCyc, so a group may be only a fragment of its pathway.

1. Glycolaldehyde dehydrogenase, EC 1.2.1.21
   Glycolaldehyde + H2O + NAD+ → Glycolate + 2 H+ + NADH  (cytosol)

2. 2-amino-4-hydroxy-6-hydroxymethyldihydropteridine diphosphokinase
   ATP + 2 Amino 4 hydroxy 6 hydroxymethyl 7 8 dihydropteridine → AMP + H+ + 2 Amino 4 hydroxy 6 hydroxymethyl 7 8 dihydropteridine diphosphate C7H8N5O8P2  (cytosol)

3. Dihydropteroate synthase, EC 2.5.1.15
   4-Aminobenzoate + 2 Amino 4 hydroxy 6 hydroxymethyl 7 8 dihydropteridine diphosphate C7H8N5O8P2 → Dihydropteroate + Diphosphate  (cytosol)

4. Dihydrofolate reductase
   7,8-Dihydrofolate + NADP+ ⇌ NADPH + Folate  (cytosol)
   Genes: NZ_CP068170_1_1368

5. Folate reductase, EC 1.5.1.3
   NADPH + Folate → 7,8-Dihydrofolate + NADP+  (cytosol)
   Genes: NZ_CP068170_1_1368

6. 5 formethyltetrahydrofolate cyclo ligase, EC 6.3.3.2
   5-Formyltetrahydrofolate + ATP → ADP + 5,10-Methenyltetrahydrofolate + Phosphate  (cytosol)
   Genes: NZ_CP068170_1_1279

7. Methenyltetrahydrofolate cyclohydrolase, EC 3.5.4.9
   H2O + 5,10-Methenyltetrahydrofolate ⇌ 10-Formyltetrahydrofolate + H+  (cytosol)
   Genes: NZ_CP068170_1_2334 or NZ_CP068170_1_839

8. Methylenetetrahydrofolate dehydrogenase (NADP), EC 1.5.1.5
   5,10-Methylenetetrahydrofolate + NADP+ ⇌ 5,10-Methenyltetrahydrofolate + NADPH  (cytosol)
   Genes: NZ_CP068170_1_2334

9. Tetrahydrofolate aminomethyltransferase, EC 2.1.2.10
   H2O + 5,10-Methenyltetrahydrofolate → 5-Formyltetrahydrofolate + H+  (cytosol)

10. 5-Formyltetrahydrofolate, EC 2.1.2.5
   5-Formyltetrahydrofolate + L-Glutamate + H+ → 5,6,7,8-Tetrahydrofolate + N-Formyl-L-glutamate  (cytosol)

11. Formate-tetrahydrofolate ligase, EC 6.3.4.3
   ATP + Formate + 5,6,7,8-Tetrahydrofolate → 10-Formyltetrahydrofolate + ADP + Phosphate  (cytosol)
   Genes: NZ_CP068170_1_2334 or NZ_CP068170_1_839

12. Glycine Cleavage System, EC 2.1.2.10
   Glycine + NAD+ + 5,6,7,8-Tetrahydrofolate → CO2 + 5,10-Methylenetetrahydrofolate + NADH + Ammonium  (cytosol)
   Genes: NZ_CP068170_1_2169 or NZ_CP068170_1_3230

13. 5,10-methylenetetrahydrofolate reductase (NADH), EC 1.5.1.20
   2 H+ + 5,10-Methylenetetrahydrofolate + NADH → 5-Methyltetrahydrofolate + NAD+  (cytosol)
   Genes: NZ_CP068170_1_612

14. 5,10-methylenetetrahydrofolate reductase (NADH), EC 1.5.1.20
   H+ + 5,10-Methylenetetrahydrofolate + NADH → 5-Methyltetrahydrofolate + NAD+  (cytosol)
   Genes: NZ_CP068170_1_612

15. 5 10 methylenetetrahydrofolatereductase  NADPH, EC 1.5.1.20
   2 H+ + 5,10-Methylenetetrahydrofolate + NADPH → 5-Methyltetrahydrofolate + NADP+  (cytosol)
   Genes: NZ_CP068170_1_612